One subsystem of Carnobacterium_maltaromaticum_S47_bc42_testmultiplegenomes (TheMEMOLab/SalmonMicrobialGenomeAtlas_SMGA), a genome-scale metabolic model of Carnobacterium maltaromaticum: 18 reactions and 24 genes.

1. Deoxyribokinase, EC 2.7.1.15
   ATP + 2-deoxy-D-ribose => 2-deoxy-D-ribose 5-phosphate(2-) + ADP + proton  (cytosol)
   Genes: Carnobacterium_maltaromaticum_S47_bc42__testmultiplegenomes.RAST.CDS.3286 or Carnobacterium_maltaromaticum_S47_bc42__testmultiplegenomes.RAST.CDS.3285

2. 2-Deoxy-D-ribose-5-phosphate acetaldehyde-lyase
   2-deoxy-D-ribose 5-phosphate(2-) <=> Acetaldehyde + Glyceraldehyde 3-phosphate  (cytosol)
   Genes: Carnobacterium_maltaromaticum_S47_bc42__testmultiplegenomes.RAST.CDS.3197 or Carnobacterium_maltaromaticum_S47_bc42__testmultiplegenomes.RAST.CDS.4360 or Carnobacterium_maltaromaticum_S47_bc42__testmultiplegenomes.RAST.CDS.2086 or Carnobacterium_maltaromaticum_S47_bc42__testmultiplegenomes.RAST.CDS.3198

3. Transaldolase, EC 2.2.1.2
   Glyceraldehyde 3-phosphate + Sedoheptulose 7-phosphate <=> D-Erythrose 4-phosphate + D-Fructose 6-phosphate  (cytosol)
   Genes: Carnobacterium_maltaromaticum_S47_bc42__testmultiplegenomes.RAST.CDS.277

4. Sedoheptulose 1,7-bisphosphate D-glyceraldehyde-3-phosphate-lyase, EC 4.1.2, 4.1.2.13
   Sedoheptulose 1,7-bisphosphate <=> Dihydroxyacetone phosphate + D-Erythrose 4-phosphate  (cytosol)
   Genes: Carnobacterium_maltaromaticum_S47_bc42__testmultiplegenomes.RAST.CDS.205

5. Transketolase, EC 2.2.1.1
   D-Erythrose 4-phosphate + D-xylulose 5-phosphate(2-) <=> D-Fructose 6-phosphate + Glyceraldehyde 3-phosphate  (cytosol)
   Genes: Carnobacterium_maltaromaticum_S47_bc42__testmultiplegenomes.RAST.CDS.2247 or Carnobacterium_maltaromaticum_S47_bc42__testmultiplegenomes.RAST.CDS.2246 or Carnobacterium_maltaromaticum_S47_bc42__testmultiplegenomes.RAST.CDS.2248

6. Transketolase, EC 2.2.1.1
   alpha-D-Ribose 5-phosphate + D-xylulose 5-phosphate(2-) <=> Glyceraldehyde 3-phosphate + Sedoheptulose 7-phosphate  (cytosol)
   Genes: Carnobacterium_maltaromaticum_S47_bc42__testmultiplegenomes.RAST.CDS.2247 or Carnobacterium_maltaromaticum_S47_bc42__testmultiplegenomes.RAST.CDS.2246 or Carnobacterium_maltaromaticum_S47_bc42__testmultiplegenomes.RAST.CDS.2248

7. ATPSedoheptulose 7-phosphate 1-phosphotransferase, EC 2.7.1, 2.7.1.11
   ATP + Sedoheptulose 7-phosphate => ADP + proton + Sedoheptulose 1,7-bisphosphate  (cytosol)
   Genes: Carnobacterium_maltaromaticum_S47_bc42__testmultiplegenomes.RAST.CDS.1764

8. 2-Deoxy-D-Ribose 1-Phosphate 1, 5-Phosphomutase Ec:5.4.2.7
   2-Deoxy-D-ribose 1-phosphate <=> 2-deoxy-D-ribose 5-phosphate(2-)  (cytosol)
   Genes: Carnobacterium_maltaromaticum_S47_bc42__testmultiplegenomes.RAST.CDS.3187 or Carnobacterium_maltaromaticum_S47_bc42__testmultiplegenomes.RAST.CDS.1771

9. Glucose 6-Phosphate Dehydrogenase, EC 1.1.1.363, 1.1.1.49
   D-Glucose 6-phosphate + Nicotinamide adenine dinucleotide phosphate <=> 6-phospho-D-glucono-1,5-lactone + proton + Nicotinamide adenine dinucleotide phosphate - reduced  (cytosol)
   Genes: Carnobacterium_maltaromaticum_S47_bc42__testmultiplegenomes.RAST.CDS.2386

10. 6-Phosphogluconolactonase, EC 3.1.1.31
   6-phospho-D-glucono-1,5-lactone + Water => 6-Phospho-D-gluconate + proton  (cytosol)
   Genes: Carnobacterium_maltaromaticum_S47_bc42__testmultiplegenomes.RAST.CDS.908

11. Phosphogluconate Dehydrogenase, EC 1.1.1.351, 1.1.1.44
   6-Phospho-D-gluconate + Nicotinamide adenine dinucleotide phosphate => Carbon dioxide + Nicotinamide adenine dinucleotide phosphate - reduced + D-ribulose 5-phosphate(2-)  (cytosol)
   Genes: (Carnobacterium_maltaromaticum_S47_bc42__testmultiplegenomes.RAST.CDS.685 or Carnobacterium_maltaromaticum_S47_bc42__testmultiplegenomes.RAST.CDS.2464 or Carnobacterium_maltaromaticum_S47_bc42__testmultiplegenomes.RAST.CDS.684) or (Carnobacterium_maltaromaticum_S47_bc42__testmultiplegenomes.RAST.CDS.684 or Carnobacterium_maltaromaticum_S47_bc42__testmultiplegenomes.RAST.CDS.685 or Carnobacterium_maltaromaticum_S47_bc42__testmultiplegenomes.RAST.CDS.2464)

12. Ribulose 5-Phosphate 3-Epimerase, EC 5.1.3.1
   D-ribulose 5-phosphate(2-) <=> D-xylulose 5-phosphate(2-)  (cytosol)
   Genes: Carnobacterium_maltaromaticum_S47_bc42__testmultiplegenomes.RAST.CDS.1711

13. Ribose-5-Phosphate Isomerase, EC 5.3.1.6
   alpha-D-Ribose 5-phosphate <=> D-ribulose 5-phosphate(2-)  (cytosol)
   Genes: Carnobacterium_maltaromaticum_S47_bc42__testmultiplegenomes.RAST.CDS.694

14. phosphogluconate dehydrogenase, NAD-dependent
   6-Phospho-D-gluconate + Nicotinamide adenine dinucleotide => Carbon dioxide + Nicotinamide adenine dinucleotide - reduced + D-ribulose 5-phosphate(2-)  (cytosol)
   Genes: Carnobacterium_maltaromaticum_S47_bc42__testmultiplegenomes.RAST.CDS.684 or Carnobacterium_maltaromaticum_S47_bc42__testmultiplegenomes.RAST.CDS.2464 or Carnobacterium_maltaromaticum_S47_bc42__testmultiplegenomes.RAST.CDS.685

15. gluconokinase, EC 2.7.1.12
   ATP + D-gluconate => 6-Phospho-D-gluconate + ADP + proton  (cytosol)
   Genes: Carnobacterium_maltaromaticum_S47_bc42__testmultiplegenomes.RAST.CDS.686

16. Phosphopentomutase, EC 5.4.2, 5.4.2.2, 5.4.2.7
   alpha-D-Ribose 1-phosphate <=> alpha-D-Ribose 5-phosphate  (cytosol)
   Genes: Carnobacterium_maltaromaticum_S47_bc42__testmultiplegenomes.RAST.CDS.3187 or Carnobacterium_maltaromaticum_S47_bc42__testmultiplegenomes.RAST.CDS.1771

17. Phosphoribosylpyrophosphate Synthetase, EC 2.7.6.1
   ATP + alpha-D-Ribose 5-phosphate <=> AMP + proton + 5-Phospho-alpha-D-ribose 1-diphosphate  (cytosol)
   Genes: Carnobacterium_maltaromaticum_S47_bc42__testmultiplegenomes.RAST.CDS.545 or Carnobacterium_maltaromaticum_S47_bc42__testmultiplegenomes.RAST.CDS.202

18. Ribokinase, EC 2.7.1.15
   ATP + D-ribose => ADP + proton + alpha-D-Ribose 5-phosphate  (cytosol)
   Genes: Carnobacterium_maltaromaticum_S47_bc42__testmultiplegenomes.RAST.CDS.3286 or Carnobacterium_maltaromaticum_S47_bc42__testmultiplegenomes.RAST.CDS.3285

Genes: Carnobacterium_maltaromaticum_S47_bc42__testmultiplegenomes.RAST.CDS.3286, Carnobacterium_maltaromaticum_S47_bc42__testmultiplegenomes.RAST.CDS.3285, Carnobacterium_maltaromaticum_S47_bc42__testmultiplegenomes.RAST.CDS.3197, Carnobacterium_maltaromaticum_S47_bc42__testmultiplegenomes.RAST.CDS.4360, Carnobacterium_maltaromaticum_S47_bc42__testmultiplegenomes.RAST.CDS.2086, Carnobacterium_maltaromaticum_S47_bc42__testmultiplegenomes.RAST.CDS.3198, Carnobacterium_maltaromaticum_S47_bc42__testmultiplegenomes.RAST.CDS.205, Carnobacterium_maltaromaticum_S47_bc42__testmultiplegenomes.RAST.CDS.2386, Carnobacterium_maltaromaticum_S47_bc42__testmultiplegenomes.RAST.CDS.685, Carnobacterium_maltaromaticum_S47_bc42__testmultiplegenomes.RAST.CDS.2464, Carnobacterium_maltaromaticum_S47_bc42__testmultiplegenomes.RAST.CDS.684, Carnobacterium_maltaromaticum_S47_bc42__testmultiplegenomes.RAST.CDS.686, Carnobacterium_maltaromaticum_S47_bc42__testmultiplegenomes.RAST.CDS.1764, Carnobacterium_maltaromaticum_S47_bc42__testmultiplegenomes.RAST.CDS.908, Carnobacterium_maltaromaticum_S47_bc42__testmultiplegenomes.RAST.CDS.3187, Carnobacterium_maltaromaticum_S47_bc42__testmultiplegenomes.RAST.CDS.1771, Carnobacterium_maltaromaticum_S47_bc42__testmultiplegenomes.RAST.CDS.545, Carnobacterium_maltaromaticum_S47_bc42__testmultiplegenomes.RAST.CDS.202, Carnobacterium_maltaromaticum_S47_bc42__testmultiplegenomes.RAST.CDS.1711, Carnobacterium_maltaromaticum_S47_bc42__testmultiplegenomes.RAST.CDS.694, Carnobacterium_maltaromaticum_S47_bc42__testmultiplegenomes.RAST.CDS.277, Carnobacterium_maltaromaticum_S47_bc42__testmultiplegenomes.RAST.CDS.2247, Carnobacterium_maltaromaticum_S47_bc42__testmultiplegenomes.RAST.CDS.2246, Carnobacterium_maltaromaticum_S47_bc42__testmultiplegenomes.RAST.CDS.2248

Subsystem: Pentose phosphate pathway